Toluene degradation in Porphyromonas gingivalis AJW4
Subsystem of 1403336.3 (emmamglass/PATHGENN), a genome-scale metabolic model of Porphyromonas gingivalis AJW4. It holds 5 reactions and 2 genes.
The model file names no subsystems; reactions are grouped by the subsystem or pathway that their identifiers have in BiGG, VMH, KEGG or MetaCyc, so a group may be only a fragment of its pathway.
Identifiers like thc:TCCBUS3UF1_17280 are KEGG genes, often of other species, which seem to stand in for this genome's matching genes.

- 2-Chloro-5-methyl-cis-dienelactone + H2O <=> 2-Chloro-5-methylmaleylacetate + H+ in the cytosol. Dienelactone Hydrolase (EC 3.1.1.45), encoded by thc:TCCBUS3UF1_17280.
- 3-Chloro-2-methylmaleylacetate + H+ => 3-Chloro-2-methyldienelactone + H2O in the cytosol. Dienelactone Hydrolase (EC 3.1.1.45), encoded by thc:TCCBUS3UF1_17280.
- Toluol + NADPH + O2 + H+ => o-Cresol + H2O + NADP in the cytosol. Toluene,NADPH:oxogen oxidoreductase (2-hydroxylating) (EC 1.14.13.7), encoded by agu:AS4_16410.
- NADPH + O2 + H+ + o-Cresol => 3-Methylcatechol + H2O + NADP in the cytosol. o-Cresol,NADPH:oxogen oxidoreductase (2-hydroxylating) (EC 1.14.13.7), encoded by agu:AS4_16410.
- p-Hydroxybenzaldehyde + H2O + NADP => NADPH + 2 H+ + 4-Hydroxybenzoate in the cytosol. 4-Hydroxybenzaldehyde:NADP+ oxidoreductase (EC 1.2.1.7), no gene assigned.

Genes: thc:TCCBUS3UF1_17280, agu:AS4_16410